Cardiolipin Biosynthesis CL(i-14:0/17:0/19:0/i-20:0) (SMP0690909)

Organism: Rattus norvegicus
Category: Metabolite Pathway / Metabolic
Propagated by homology from SMP0237443

Description
Cardiolipin (CL) is an important component of the inner mitochondrial membrane where it constitutes about 20% of the total lipid composition. It is essential for the optimal function of numerous enzymes that are involved in mitochondrial energy metabolism (Wikipedia). Cardiolipin biosynthesis occurs mainly in the mitochondria, but there also exists an alternative synthesis route for CDP-diacylglycerol that takes place in the endoplasmic reticulum. This second route may supplement this pathway. All membrane-localized enzymes are coloured dark green in the image. First, dihydroxyacetone phosphate (or glycerone phosphate) from glycolysis is used by the cytosolic enzyme glycerol-3-phosphate dehydrogenase [NAD(+)] to synthesize sn-glycerol 3-phosphate. Second, the mitochondrial outer membrane enzyme glycerol-3-phosphate acyltransferase esterifies an acyl-group to the sn-1 position of sn-glycerol 3-phosphate to form 1-acyl-sn-glycerol 3-phosphate (lysophosphatidic acid or LPA). Third, the enzyme 1-acyl-sn-glycerol-3-phosphate acyltransferase converts LPA into phosphatidic acid (PA or 1,2-diacyl-sn-glycerol 3-phosphate) by esterifying an acyl-group to the sn-2 position of the glycerol backbone. PA is then transferred to the inner mitochondrial membrane to continue cardiolipin synthesis. Fourth, magnesium-dependent phosphatidate cytidylyltransferase catalyzes the conversion of PA into CDP-diacylglycerol. Fifth, CDP-diacylglycerol--glycerol-3-phosphate 3-phosphatidyltransferase synthesizes phosphatidylglycerophosphate (PGP). Sixth, phosphatidylglycerophosphatase and protein-tyrosine phosphatase dephosphorylates PGP to form phosphatidylglycerol (PG). Last, cardiolipin synthase catalyzes the synthesis of cardiolipin by transferring a phosphatidyl group from a second CDP-diacylglycerol to PG. It requires a divalent metal cation cofactor.

References
PMID 15057822, PMID 22673903, PMID 15489334, PMID 15632090